Pyrimidine metabolism in Desulfotalea psychrophila LSv54
Subsystem of KBase model GCF_000025945.1, a genome-scale metabolic model of Desulfotalea psychrophila LSv54. It holds 33 reactions and 24 genes.
The model file names no subsystems; reactions are grouped by the subsystem or pathway that their identifiers have in BiGG, VMH, KEGG or MetaCyc, so a group may be only a fragment of its pathway.

- ATP + CMP + H+ ⇌ ADP + CDP in the cytosol. ATP:CMP phosphotransferase (EC 2.7.4.14, 2.7.4.25), encoded by DP_RS03200. KEGG R00512.
- ATP + CDP ⇌ ADP + CTP in the cytosol. ATP:CDP phosphotransferase (EC 2.7.4.6), encoded by DP_RS09970. KEGG R00570.
- CTP + trdrd → H2O + dCTP + trdox in the cytosol. 2'-Deoxyuridine 5'-triphosphate:oxydized-thioredoxin 2'-oxidoreductase (EC 1.17.4.2), encoded by DP_RS00295. KEGG R02022.
- ATP + dCDP ⇌ ADP + dCTP in the cytosol. ATP:dCDP phosphotransferase (EC 2.7.4.6), encoded by DP_RS09970. KEGG R02326.
- NADPH + H+ + trdox ⇌ NADP + trdrd in the cytosol. NADPH:oxidized-thioredoxin oxidoreductase (EC 1.6.4.5, 1.8.1.9), encoded by DP_RS04130. KEGG R02016.
- UTP + trdrd → H2O + dUTP + trdox in the cytosol. 2'-Deoxyuridine 5'-triphosphate:oxydized-thioredoxin 2'-oxidoreductase (EC 1.17.4.2), encoded by DP_RS00295. KEGG R02023.
- ATP + dUDP ⇌ ADP + dUTP in the cytosol. ATP:dUDP phosphotransferase (EC 2.7.4.6), encoded by DP_RS09970. KEGG R02331.
- H2O + dUTP → PPi + 2 H+ + dUMP in the cytosol. dUTP nucleotidohydrolase (EC 3.6.1.19, 3.6.1.23), encoded by DP_RS13235. KEGG R02100.
- H2O + dUMP → Phosphate + Deoxyuridine in the cytosol. 2'-Deoxyuridine 5'-monophosphate phosphohydrolase (EC 3.1.3.5), encoded by DP_RS06880. KEGG R02102.
- Phosphate + Deoxyuridine ⇌ Uracil + deoxyribose-1-phosphate in the cytosol. deoxyuridine:orthophosphate 2-deoxy-D-ribosyltransferase (EC 2.4.2.1, 2.4.2.23, 2.4.2.3), encoded by DP_RS11775. KEGG R02484.
- Uracil + ribose-5-phosphate → H2O + Pseudouridine 5'-phosphate in the cytosol. uracil hydro-lyase (adding D-ribose 5-phosphate;pseudouridine-5'-phosphate-forming) (EC 3.2.-.-, 4.2.1.70), encoded by (DP_RS13250 and DP_RS06710 and DP_RS11950) or (DP_RS13850 and DP_RS15720 and DP_RS02280). KEGG R01055.
- Uracil + PRPP → PPi + H+ + UMP in the cytosol. UMP:diphosphate phospho-alpha-D-ribosyltransferase (EC 2.4.2.9), encoded by DP_RS03355. KEGG R00966.
- H2O + UMP → Phosphate + Uridine in the cytosol. Uridine 5'-monophosphate phosphohydrolase (EC 3.1.3.5), encoded by DP_RS06880. KEGG R00963.
- ATP + H+ + UMP → ADP + UDP in the cytosol. ATP:UMP phosphotransferase (EC 2.7.4.14, 2.7.4.22, 2.7.4.4), no gene assigned. KEGG R00158.
- 5-10-Methylenetetrahydrofolate + dUMP → dTMP + Dihydrofolate in the cytosol. 5,10-Methylenetetrahydrofolate:dUMP C-methyltransferase (EC 2.1.1.45), no gene assigned. KEGG R02101.
- H2O + dTMP → Phosphate + Thymidine in the cytosol. Thymidylate 5'-phosphohydrolase (EC 3.1.3.35, 3.1.3.5), encoded by DP_RS06880. KEGG R01569.
- ATP + H+ + dTMP ⇌ ADP + dTDP in the cytosol. ATP:dTMP phosphotransferase (EC 2.7.4.12, 2.7.4.13, 2.7.4.9), encoded by DP_RS14235. KEGG R02094.
- ATP + dTDP ⇌ ADP + TTP in the cytosol. ATP:dTDP phosphotransferase (EC 2.7.4.6), encoded by DP_RS09970. KEGG R02093.
- ATP + NH3 + UTP ⇌ ADP + Phosphate + CTP + 2 H+ in the cytosol. UTP:ammonia ligase(ADP-forming) (EC 6.3.4.2), encoded by DP_RS03910. KEGG R00571.
- ATP + H+ + dCMP ⇌ ADP + dCDP in the cytosol. ATP:dCMP phosphotransferase (EC 2.7.4.14, 2.7.4.25), encoded by DP_RS03200. KEGG R01665.
- H2O + dCMP → Phosphate + Deoxycytidine in the cytosol. 2'-Deoxycytidine 5'-monophosphate phosphohydrolase (EC 3.1.3.-, 3.1.3.5), encoded by DP_RS06880. KEGG R01664.
- H2O + H+ + Cytosine → NH3 + Uracil in the cytosol. Cytosine aminohydrolase (EC 3.5.4.1), encoded by DP_RS11940. KEGG R00974.
- H2O + H+ + dCMP → NH3 + dUMP in the cytosol. dCMP aminohydrolase (EC 3.5.4.12), encoded by DP_RS11565. KEGG R01663.
- PRPP + Orotate → PPi + H+ + Orotidylic acid in the cytosol. Orotidine-5'-phosphate:diphosphate phospho-alpha-D-ribosyl-transferase (EC 2.4.2.10), encoded by DP_RS14770. KEGG R01870.
- H+ + Orotidylic acid → CO2 + UMP in the cytosol. orotidine-5'-phosphate carboxy-lyase (UMP-forming) (EC 4.1.1.23), encoded by DP_RS03635. KEGG R00965.
- H2O + S-Dihydroorotate ⇌ H+ + N-Carbamoyl-L-aspartate in the cytosol. (S)-Dihydroorotate amidohydrolase (EC 3.5.2.3), encoded by DP_RS00520. KEGG R01993.
- H2O + CMP → Phosphate + Cytidine in the cytosol. Cytidine-5'-monophosphate phosphohydrolase (EC 3.1.3.5, 3.1.3.91), encoded by DP_RS06880. KEGG R00511.
- ITP + Cytidine ⇌ CMP + H+ + IDP in the cytosol. ITP:cytidine 5'-phosphotransferase (EC 2.7.1.48), encoded by DP_RS03200. KEGG R00962.
- H2O + H+ + 5-Methylcytosine → NH3 + Thymine in the cytosol. 5-Methylcytosine aminohydrolase (EC 3.5.4.1), encoded by DP_RS11940. KEGG R01411.
- H2O + 2 ATP + L-Glutamine + H2CO3 → 2 ADP + Phosphate + L-Glutamate + 2 H+ + Carbamoylphosphate in the cytosol. hydrogen-carbonate:L-glutamine amido-ligase (ADP-forming, carbamate-phosphorylating) (EC 6.3.5.5), encoded by DP_RS15660 and DP_RS15655. KEGG R00575.
- L-Aspartate + Carbamoylphosphate → Phosphate + H+ + N-Carbamoyl-L-aspartate in the cytosol. Carbamoyl-phosphate:L-aspartate carbamoyltransferase (EC 2.1.3.2), encoded by DP_RS00525. KEGG R01397.
- ATP + UDP ⇌ ADP + UTP in the cytosol. ATP:UDP phosphotransferase (EC 2.7.4.6), encoded by DP_RS09970. KEGG R00156.
- H2O + ATP + L-Glutamine + UTP → ADP + Phosphate + L-Glutamate + CTP + 2 H+ in the cytosol. UTP:L-glutamine amido-ligase (ADP-forming) (EC 6.3.4.2), encoded by DP_RS03910. KEGG R00573.

Genes: DP_RS03200, DP_RS09970, DP_RS06880, DP_RS00295, DP_RS03635, DP_RS11940, DP_RS11565, DP_RS14770, DP_RS00520, DP_RS13250, DP_RS06710, DP_RS11950, DP_RS13850, DP_RS15720, DP_RS02280, DP_RS03355, DP_RS03910, DP_RS00525, DP_RS15660, DP_RS15655, DP_RS11775, DP_RS13235, DP_RS14235, DP_RS04130